Pathway: Bacterial secretion system - Lactobacillus helveticus R0052
KEGG pathway lhr03070
Organism: Lactobacillus helveticus R0052 (Prokaryotes > Bacteria > Bacilli > Lactobacillus)
The steps and any description are KEGG's general ones. This genome's genes are matched to them by orthology.
Class: Environmental Information Processing > Membrane transport

Genes
  secE (R0052_01925): preprotein translocase subunit SecE [K03073]
  secG (R0052_02665): preprotein translocase subunit SecG [K03075]
  secY (R0052_01715): preprotein translocase subunit SecY [K03076]
  R0052_02480: preprotein translocase subunit YajC [K03210]
  R0052_11950: Preprotein translocase subunit YidC [K03217]
  R0052_03475: hypothetical protein [K03217]
  secA (R0052_08365): preprotein translocase subunit SecA [K03070; EC 7.4.2.8]
  R0052_04585: signal recognition particle-docking protein FtsY [K03110]
  R0052_04640: signal recognition particle protein [K03106; EC 3.6.5.4]
